Organism: Mus musculus
Category: Metabolic

## Summary
A triglyceride (TG, triacylglycerol, TAG, or triacylglyceride) is an ester derived from glycerol and three fatty acids. Triglycerides are the main constituents of body fat in humans and other animals, as well as vegetable fat. They are also present in the blood to enable the bidirectional transference of adipose fat and blood glucose from the liver, and are a major component of human skin oils (Wikipedia). De novo biosynthesis of triglycerides is also known as the phosphatidic acid pathway, and it is mainly associated with the liver and adipose tissue. All membrane-localized enzymes are coloured dark green in the image. First, dihydroxyacetone phosphate (or glycerone phosphate) from glycolysis is used by the cytosolic enzyme glycerol-3-phosphate dehydrogenase [NAD(+)] to synthesize sn-glycerol 3-phosphate. Second, the mitochondrial outer membrane enzyme glycerol-3-phosphate acyltransferase esterifies an acyl-group to the sn-1 position of sn-glycerol 3-phosphate to form 1-acyl-sn-glycerol 3-phosphate (lysophosphatidic acid or LPA). The next three steps are localized to the endoplasmic reticulum membrane. The enzyme 1-acyl-sn-glycerol-3-phosphate acyltransferase converts LPA into phosphatidic acid (1,2-diacyl-sn-glycerol 3-phosphate) by esterifying an acyl-group to the sn-2 position of the glycerol backbone. Next, magnesium-dependent phosphatidate phosphatase catalyzes the conversion of phosphatidic acid into diacylglycerol. Last, the enzyme diacylglycerol O-acyltransferase synthesizes triacylglycerol from diacylglycerol and a fatty acyl-CoA.

## Proteins
Diacylglycerol O-acyltransferase 1 (Dgat1, Q9Z2A7); Glycerol-3-phosphate acyltransferase 1, mitochondrial (Gpam, Q61586); Phosphatidate phosphatase LPIN1 (Lpin1, Q91ZP3); 1-acyl-sn-glycerol-3-phosphate acyltransferase beta (Agpat2, Q8K3K7); Glycerol-3-phosphate dehydrogenase [NAD(+)], cytoplasmic (Gpd1, P13707)

## Metabolites
Adrenoyl-CoA; Coenzyme A; DG(22:1(13Z)/22:1(13Z)/0:0); Dihydroxyacetone phosphate; Erucoyl-CoA; Glycerol 3-phosphate; Hydrogen Ion; LPA(22:1(13Z)/0:0); NAD; NADH; PA(22:1(13Z)/22:1(13Z)); Phosphate; TG(22:1(13Z)/22:1(13Z)/22:4(7Z,10Z,13Z,16Z)); Water

## Reactions and transport
1. NADH + Dihydroxyacetone phosphate + Hydrogen Ion => NAD + Glycerol 3-phosphate; catalyst: Glycerol-3-phosphate dehydrogenase [NAD(+)], cytoplasmic (Gpd1)
2. Glycerol 3-phosphate + Erucoyl-CoA => Coenzyme A + LPA(22:1(13Z)/0:0); catalyst: Glycerol-3-phosphate acyltransferase 1, mitochondrial (Gpam)
3. Transport: LPA(22:1(13Z)/0:0) [Mitochondrial Outer Membrane] => LPA(22:1(13Z)/0:0) [Endoplasmic Reticulum Membrane]
4. LPA(22:1(13Z)/0:0) + Erucoyl-CoA => Coenzyme A + PA(22:1(13Z)/22:1(13Z)); catalyst: 1-acyl-sn-glycerol-3-phosphate acyltransferase beta (Agpat2)
5. Water + PA(22:1(13Z)/22:1(13Z)) => DG(22:1(13Z)/22:1(13Z)/0:0) + Phosphate; catalyst: Phosphatidate phosphatase LPIN1 (Lpin1)
6. DG(22:1(13Z)/22:1(13Z)/0:0) + Adrenoyl-CoA => Coenzyme A + TG(22:1(13Z)/22:1(13Z)/22:4(7Z,10Z,13Z,16Z)); catalyst: Diacylglycerol O-acyltransferase 1 (Dgat1)

## Linked pathways
Glycolysis via Dihydroxyacetone phosphate

Pathway: De Novo Triacylglycerol Biosynthesis TG(22:1(13Z)/22:1(13Z)/22:4(7Z,10Z,13Z,16Z)) (SMP0068286, PW069296)